One subsystem of iYL1228 strain model KP12782, a genome-scale metabolic model of Klebsiella pneumoniae strain KP12782: 6 reactions and 7 genes.

1. Inositol 2-dehydrogenase, EC 1.1.1.18
   Myo-Inositol + NAD+ → 2-Inosose + H+ + NADH  (cytosol)
   Genes: KPN_00507 or KPN_04675

2. 2-Inosose dehydratase, EC 4.2.1.44
   2-Inosose → D-2,3-Diketo 4-deoxy-epi-inositol + H2O  (cytosol)
   Genes: KPN_04677

3. D-2,3-Diketo 4-deoxy-epi-inositol dehydratase, EC 3.7.1
   D-2,3-Diketo 4-deoxy-epi-inositol + H2O → 2-Deoxy-5-keto-D-gluconic acid + H+  (cytosol)
   Genes: KPN_04671 and KPN_04674

4. 2-Deoxy-5-Keto-D-gluconate kinase, EC 2.7.1.92
   ATP C10H12N5O13P3 + 2-Deoxy-5-keto-D-gluconic acid → ADP C10H12N5O10P2 + 2-Deoxy-5-keto-D-gluconic acid 6-phosphate + H+  (cytosol)
   Genes: KPN_04673

5. 2-Deoxy-5-keto-D-gluconate 6-phosphate aldolase, EC 4.1.2.29
   2-Deoxy-5-keto-D-gluconic acid 6-phosphate → Dihydroxyacetone phosphate + Malonate semialdehyde  (cytosol)

6. Methylmalonate-semialdehyde dehydrogenase (malonic semialdehyde), EC 1.2.1, 1.2.1.18, 1.2.1.27
   CoA + Malonate semialdehyde + NAD+ → Acetyl-CoA + CO2 + NADH  (cytosol)
   Genes: KPN_04670

Genes: KPN_04677, KPN_04673, KPN_04671, KPN_04674, KPN_00507, KPN_04675, KPN_04670

Subsystem: Inositol Metabolism